KBase model GCF_001038625.1: Carbon fixation in photosynthetic organisms
Organism: Clostridium carboxidivorans P7
3 reactions and 8 genes.
The model file names no subsystems; reactions are grouped by the subsystem or pathway that their identifiers have in BiGG, VMH, KEGG or MetaCyc, so a group may be only a fragment of its pathway.

- Sedoheptulose 1,7-bisphosphate <-> Glycerone-phosphate + D-Erythrose4-phosphate in the cytosol. Sedoheptulose 1,7-bisphosphate D-glyceraldehyde-3-phosphate-lyase (EC 4.1.2.-, 4.1.2.13), encoded by Ccar_RS21955 and Ccar_RS08300 and Ccar_RS17345. KEGG R01829.
- D-fructose-6-phosphate + Glyceraldehyde3-phosphate <-> D-Xylulose5-phosphate + D-Erythrose4-phosphate in the cytosol. D-Fructose 6-phosphate:D-glyceraldehyde-3-phosphate glycolaldehyde transferase (EC 2.2.1.1), encoded by (Ccar_RS03065 and Ccar_RS19300) or (Ccar_RS19305 and Ccar_RS03060). KEGG R01067.
- Phosphate + D-fructose-6-phosphate -> H2O + Acetylphosphate + D-Erythrose4-phosphate in the cytosol. D-fructose-6-phosphate D-erythrose-4-phosphate-lyase (adding phosphate; acetyl-phosphate-forming) (EC 4.1.2.22), encoded by Ccar_RS23305. KEGG R00761.